Starch and sucrose metabolism in Ruminococcus sp. CAG:353 & sp. 2789STDY5834938 (metagenomic species pangenome msp_0127)
Subsystem of Gut microbiome atlas model msp_0127, a genome-scale metabolic model of Ruminococcus sp. CAG:353 & sp. 2789STDY5834938 (metagenomic species pangenome msp_0127). It holds 18 reactions.
The model file names no subsystems; reactions are grouped by the subsystem or pathway that their identifiers have in BiGG, VMH, KEGG or MetaCyc, so a group may be only a fragment of its pathway.

1. beta-D-Glucoside glucohydrolase (rxn00020), EC 3.2.1.21
   H2O + CELB => 2 beta-D-Glucose  (cytosol)

2. 1,4-beta-D-Glucan glucohydrolase (rxn00222), EC 3.2.1.74, 3.2.1.21
   H2O + CELB => 2 D-Glucose  (cytosol)

3. Cellobiose:orthophosphate alpha-D-glucosyltransferase (rxn00698), EC 2.4.1.20
   Phosphate + H+ + CELB <=> D-Glucose + Glucose-1-phosphate  (cytosol)

4. Amylomaltase (maltotriose) (rxn08126), EC 2.4.1.25
   Maltose + Amylotriose <=> D-Glucose + Maltotetraose  (cytosol)

5. Amylomaltase (maltotetraose) (rxn08127), EC 2.4.1.25
   Maltose + Maltotetraose <=> D-Glucose + Maltopentaose  (cytosol)

6. Amylomaltase (maltopentaose) (rxn08128), EC 2.4.1.25
   Maltose + Maltopentaose <=> D-Glucose + Maltohexaose  (cytosol)

7. ATP:alpha-D-glucose-1-phosphate adenyltransferase (rxn00695), EC 2.7.7.27
   ATP + Glucose-1-phosphate <=> PPi + ADPglucose  (cytosol)

8. CTP:D-glucose-1-phosphate cytidylyltransferase (rxn00702), EC 2.7.7.33
   CTP + Glucose-1-phosphate <=> PPi + CDP-glucose  (cytosol)

9. 1,4-alpha-D-Glucan:orthophosphate alpha-D-glucosyltransferase (rxn06096), EC 2.4.1.1
   Phosphate + H+ + Starch <=> Glucose-1-phosphate + Amylose  (cytosol)

10. UDPglucuronate 4-epimerase (rxn01008), EC 5.1.3.6
   UDPglucuronate <=> UDPgalacturonate  (cytosol)

11. beta-D-Glucose 1-phosphate 1,6-phosphomutase (rxn01967), EC 5.4.2.6
   beta-D-Glucose 1-phosphate <=> beta-D-Glucose 6-phosphate  (cytosol)

12. Sucrose 6-phosphate fructohydrolase (rxn02760), EC 3.2.1.26
   H2O + 6-Phosphosucrose => D-glucose-6-phosphate + D-Fructose  (cytosol)

13. Cyclomaltodextrin dextrin-hydrolase (decyclizing) (rxn06316), EC 3.2.1.54
   H2O + Cyclomaltodextrin => Maltodextrin  (cytosol)

14. D-Glucoside glucohydrolase (rxn06403), EC 3.2.1.21
   H2O + D-Glucoside => D-Glucose + ROH  (cytosol)

15. 1,4-alpha-D-Glucan maltohydrolase (rxn06097), EC 3.2.1.2
   Starch => 4 D-Glucose + Maltose  (cytosol)

16. alpha-D-Glucoside glucohydrolase (rxn00022), EC 3.2.1.20
   H2O + Maltose => 2 D-Glucose  (cytosol)

17. Maltose alpha-D-glucosylmutase (rxn01134), EC 5.4.99.16
   Maltose <=> TRHL  (cytosol)

18. alpha,alpha-Trehalose glucohydrolase (rxn00007), EC 3.2.1.28
   H2O + TRHL => 2 D-Glucose  (cytosol)